A KEGG organism pathway
Organism: Francisella philomiragia subsp. philomiragia ATCC 25017 (Prokaryotes > Bacteria > other Gammaproteobacteria > Francisella)
Projected from a reference pathway through KEGG orthologs, so not all of it need apply to this organism.

Reactions
  L-Asparagine => L-Aspartate. L-Asparagine + H2O <=> L-Aspartate + Ammonia (R00485, EC 3.5.1.1). Catalysed by L-asparaginase: Fphi_0254, Fphi_0282, Fphi_1520; L-asparaginase / beta-aspartyl-peptidase: Fphi_1484.
  3-Cyano-L-alanine => gamma-Glutamyl-beta-cyanoalanine. 3-Cyano-L-alanine + L-Glutamate <=> gamma-Glutamyl-beta-cyanoalanine + H2O (R03970, EC 2.3.2.2). Catalysed by gamma-glutamyltranspeptidase / glutathione hydrolase: Fphi_0050.
  3-Aminopropiononitrile => gamma-Glutamyl-beta-aminopropiononitrile. 3-Aminopropiononitrile + L-Glutamate <=> gamma-Glutamyl-beta-aminopropiononitrile + H2O (R03971, EC 2.3.2.2). Catalysed by gamma-glutamyltranspeptidase / glutathione hydrolase: Fphi_0050.
  Glycine <=> L-Serine. 5,10-Methylenetetrahydrofolate + Glycine + H2O <=> Tetrahydrofolate + L-Serine (R00945, EC 2.1.2.1). Catalysed by glycine hydroxymethyltransferase: Fphi_1424.

The pathway described above: Cyanoamino acid metabolism - Francisella philomiragia subsp. philomiragia ATCC 25017
KEGG pathway fph00460
Class: Metabolism > Metabolism of other amino acids
